Clostridioides_9 (cgj-tang/MAMBO_MCMC_run): Methane metabolism
Organism: an organism or community that the file does not name
3 reactions and 5 genes.
The model file names no subsystems; reactions are grouped by the subsystem or pathway that their identifiers have in BiGG, VMH, KEGG or MetaCyc, so a group may be only a fragment of its pathway.

reaction | equation | compartment | EC | gene rule | PMID
rxn00786_c0: D-Fructose-1,6-bisphosphate D-glyceraldehyde-3-phosphate-lyase | D-fructose-1,6-bisphosphate ⇌ Glycerone-phosphate + Glyceraldehyde3-phosphate | cytosol_0 | 4.1.2.13 | (kb|g.3022.peg.3840) or (kb|g.3022.peg.2398) | -
rxn00545_c0: ATP:D-fructose-6-phosphate 1-phosphotransferase | ATP + D-fructose-6-phosphate ⇌ ADP + D-fructose-1,6-bisphosphate | cytosol_0 | 2.7.1.11 | (kb|g.3022.peg.2836) or (kb|g.3022.peg.2098) | -
rxn00549_c0: D-Fructose-1,6-bisphosphate 1-phosphohydrolase | H2O + D-fructose-1,6-bisphosphate → Phosphate + H+ + D-fructose-6-phosphate | cytosol_0 | 3.1.3.11 | kb|g.3022.peg.701 | -